One subsystem of blankName (saracardoso/Metabolic_Models), a genome-scale metabolic model of Homo sapiens: 12 reactions and 9 genes.

- ATP + H+ + selenate → adenylylselenate + PPi in the cytosol. MAR07128 (EC 2.7.7.4), encoded by PAPSS1 or PAPSS2.
- adenylylselenate + ATP → 3-phosphoadenylylselenate + ADP + H+ in the cytosol. MAR07129 (EC 2.7.1.25), encoded by PAPSS1 or PAPSS2.
- 3-phosphoadenylylselenate + NADPH → H+ + NADP+ + PAP + selenite in the cytosol. MAR07130, no gene assigned.
- 4 H+ + 3 NADPH + selenite ⇌ 3 H2O + 3 NADP+ + selenide in the cytosol. MAR07131 (EC 1.8.1.9), encoded by TXNRD2 or TXNRD3 or TXNRD1.
- alanine + H+ + pyridoxal-phosphate + selenide ⇌ pyridoxine-phosphate + selenocysteine in the cytosol. MAR07133 (EC 4.4.1.16), encoded by SCLY.
- H+ + SAH + se-methyl-L-selenocysteine ⇌ SAM + selenocysteine in the cytosol. MAR07140 (EC 2.1.1.9), no gene assigned.
- H2O + selenomethionine ⇌ 2-oxobutyrate + H+ + methaneselenol + NH3 in the cytosol. MAR07137 (EC 4.4.1.1), encoded by CTH.
- H2O + se-methyl-L-selenocysteine → H+ + methaneselenol + NH3 + pyruvate in the cytosol. MAR07141 (EC 4.4.1.16), encoded by SCLY.
- D-alanine + H2O + O2 → H+ + H2O2 + NH3 + pyruvate in the peroxisome. MAR07647 (EC 1.4.3.3), encoded by DAO. Closed in the default model.
- D-arginine + H2O + O2 → 5-guanidino-2-oxopentanoate + H+ + H2O2 + NH3 in the peroxisome. MAR08689 (EC 1.4.3.3), encoded by DAO.
- D-ornithine + H2O + O2 → 5-amino-2-oxopentanoic acid + H+ + H2O2 + NH3 in the peroxisome. MAR08690 (EC 1.4.3.3), encoded by DAO.
- H+ + hypotaurine + NADH + O2 → H2O + NAD+ + taurine in the cytosol. MAR13083, encoded by FMO1. PMID 32156684.

Genes: PAPSS1, PAPSS2, TXNRD2, TXNRD3, TXNRD1, SCLY, CTH, DAO, FMO1

Subsystem: Metabolism of other amino acids